One subsystem of Model Exported from COBRA Toolbox (hongzhonglu/yeast_GEM_multi_omics_analysis), a genome-scale metabolic model of Saccharomyces cerevisiae S288C: 16 reactions and 25 genes.

1. alpha 1,2-mannosyltransferase
   beta-D-mannosyldiacetylchitobiosyldiphosphodolichol + GDP-alpha-D-mannose + H+ => alpha-D-mannosyl-beta-D-mannosyldiacetylchitobiosyldiphosphodolichol + GDP  (cytoplasm)
   Genes: KTR4 [YBR199W] or KTR3 [YBR205W] or KRE2 [YDR483W] or YUR1 [YJL139C] or KTR2 [YKR061W] or KTR5 [YNL029C] or KTR1 [YOR099W] or KTR6 [YPL053C]
   Note: model.S(604,171) curated (PR #222)

2. beta-1,4 mannosyltransferase
   GDP-alpha-D-mannose + N,N'-diacetylchitobiosyldiphosphodolichol => beta-D-mannosyldiacetylchitobiosyldiphosphodolichol + GDP + H+  (cytoplasm)
   Genes: ALG1 [YBR110W]
   Note: model.S(601,205) curated (PR #222)

3. dolichol kinase
   CTP + dolichol + H+ => CDP + dolichyl phosphate  (cytoplasm)
   Genes: SEC59 [YMR013C]
   Note: model.S(601,317) curated (PR #222)

4. dolichyl-phosphate D-mannosyltransferase
   dolichyl phosphate + GDP-alpha-D-mannose => dolichyl D-mannosyl phosphate + GDP + H+  (cytoplasm)
   Genes: DPM1 [YPR183W]
   Note: model.S(601,318) curated (PR #222)

5. dolichyl-phosphate-mannose--protein mannosyltransferase
   dolichyl D-mannosyl phosphate => dolichyl phosphate + mannan  (cytoplasm)
   Genes: (PMT2 [YAL023C] and PMT1 [YDL095W]) or PMT5 [YDL093W] or PMT4 [YJR143C] or PMT3 [YOR321W]
   Note: model.S(602,319) curated (PR #222)

6. UDP-N-acetyl-D-glucosamine:dolichyl-phosphate N-acetyl-D-glucosamine phosphotransferase
   dolichyl phosphate + UDP-N-acetyl-alpha-D-glucosamine <=> N-Acetyl-D-glucosaminyldiphosphodolichol + UMP  (cytoplasm)
   Genes: ALG7 [YBR243C]
   Note: added after new annotation (PR #142)

7. Dol-P-Man:Man(7)GlcNAc(2)-PP-Dol alpha-1,6-mannosyltransferase (EC 2.4.1.260) (Asparagine-linked glycosylation protein 12) (Dolichyl-P-Man:Man(7)GlcNAc(2)-PP-dolichyl-alpha-1,6-mannosyltransferase) (Extracellular mutant protein 39) (Mannosyltransferase ALG12)
   dolichyl D-mannosyl phosphate + G10596 <=> dolichyl phosphate + G10597  (cytoplasm)
   Genes: ALG12 [YNR030W]
   Note: added after new annotation (PR #142)

8. UDPglucose:dolichyl-phosphate beta-D-glucosyltransferase
   dolichyl phosphate + UDP-D-glucose <=> 2 H+ + UDP + Dolichyl beta-D-glucosyl phosphate  (cytoplasm)
   Genes: ALG5 [YPL227C]
   Note: added after new annotation (PR #142) | MetaNetX ID curated (PR #220) | model.S(602,3689) curated (PR #222)

9. Mannosyl-oligosaccharide glucosidase (EC 3.2.1.106) (Processing A-glucosidase I) (Glucosidase I)
   H2O + G00009 <=> G00171 + D-glucose  (cytoplasm)
   Genes: CWH41 [YGL027C]
   Note: added after new annotation (PR #142)

10. Glucosidase 2 subunit alpha (EC 3.2.1.84) (Alpha-glucosidase II subunit alpha) (Glucosidase II subunit alpha) (Reversal of TOR2 lethality protein 2)
   H2O + G00171 <=> D-glucose + G00010  (cytoplasm)
   Genes: ROT2 [YBR229C]
   Note: added after new annotation (PR #142)

11. Glucosidase 2 subunit alpha (EC 3.2.1.84) (Alpha-glucosidase II subunit alpha) (Glucosidase II subunit alpha) (Reversal of TOR2 lethality protein 2)
   H2O + G00010 <=> D-glucose + G00011  (cytoplasm)
   Genes: ROT2 [YBR229C]
   Note: added after new annotation (PR #142)

12. Endoplasmic reticulum mannosyl-oligosaccharide 1,2-alpha-mannosidase (EC 3.2.1.113) (ER alpha-1,2-mannosidase) (Man(9)-alpha-mannosidase)
   4 H2O + G00011 <=> G00012 + 4 D-mannose  (cytoplasm)
   Genes: MNS1 [YJR131W] or MNL2 [YLR057W]
   Note: added after new annotation (PR #142)

13. alpha 1,2-mannosyloligosaccharide alpha-D-mannohydrolase
   H2O + G00011 <=> G10694 + D-mannose  (cytoplasm)
   Genes: MNS1 [YJR131W] or MNL2 [YLR057W]
   Note: added after new annotation (PR #142)

14. Initiation-specific alpha-1,6-mannosyltransferase (EC 2.4.1.232) (Outer chain elongation protein 1)
   GDP-alpha-D-mannose + G10694 <=> H+ + GDP + G01813  (cytoplasm)
   Genes: OCH1 [YGL038C]
   Note: added after new annotation (PR #142)

15. Alpha-1,3/1,6-mannosyltransferase ALG2 (EC 2.4.1.132) (EC 2.4.1.257) (Asparagine-linked glycosylation protein 2) (GDP-Man:Man(1)GlcNAc(2)-PP-Dol alpha-1,3-mannosyltransferase) (GDP-Man:Man(1)GlcNAc(2)-PP-dolichol mannosyltransferase) (GDP-Man:Man(2)GlcNAc(2)-PP-Dol alpha-1,6-mannosyltransferase)
   GDP-alpha-D-mannose + G00003 <=> H+ + GDP + G00004  (cytoplasm)
   Genes: ALG2 [YGL065C]
   Note: added after new annotation (PR #142)

16. GDP-D-mannose:D-Man-alpha-(1->3)-D-Man-beta-(1->4)-D-GlcNAc-beta-(1->4)-D-GlcNAc-diphosphodolichol alpha-6-mannosyltransferase
   GDP-alpha-D-mannose + G00004 <=> H+ + GDP + G00005  (cytoplasm)
   Genes: ALG2 [YGL065C]
   Note: added after new annotation (PR #142)

Subsystem: N-glycan biosynthesis